One subsystem of Diaphorobacter-nitroreducens (paromita98/RECONSTRUCTION-OF-GENOME-SCALE-METABOLIC-MODEL), a genome-scale metabolic model of Diaphorobacter nitroreducens: 4 reactions and 2 genes.

1. S-Adenosyl-L-methionine:uroporphyrin-III C-methyltransferase, EC 2.1.1.107
   2 S-Adenosyl-L-methionine + UroporphyrinogenIII <-> H+ + 2 S-Adenosyl-homocysteine + Precorrin 2  (cytosol)
   Genes: NZ_CP016278_1_446737_446018

2. S-adenosyl-L-methionine:uroporphyrinogen-III C-methyltransferase, EC 2.1.1.107
   S-Adenosyl-L-methionine + UroporphyrinogenIII <-> H+ + S-Adenosyl-homocysteine + Precorrin 1  (cytosol)
   Genes: NZ_CP016278_1_446737_446018

3. S-adenosyl-L-methionine:precorrin-1 C-methyltransferase, EC 2.1.1.107
   S-Adenosyl-L-methionine + Precorrin 1 <-> S-Adenosyl-homocysteine + Precorrin 2  (cytosol)
   Genes: NZ_CP016278_1_446737_446018

4. hydrogenobyrinic-acid-a,c-diamide:cobalt cobalt-ligase (ADP-forming), EC 6.6.1.2
   H2O + ATP + Co2+ + Hydrogenobyrinate diamide <-> Phosphate + 5 H+ + ADP + Cob(II)yrinate diamide  (cytosol)
   Genes: NZ_CP016278_1_64082_67753

Genes: NZ_CP016278_1_446737_446018, NZ_CP016278_1_64082_67753

Subsystem: cob(II)yrinate a,c-diamide biosynthesis II (late cobalt incorporation)